Cardiolipin Biosynthesis CL(18:1(9Z)/18:2(9Z,12Z)/18:2(9Z,11Z)/18:2(9Z,12Z)) (SMP0214838)

Organism: Homo sapiens
Category: Metabolite Pathway / Metabolic

Summary:
Cardiolipin (CL) is an important component of the inner mitochondrial membrane where it constitutes about 20% of the total lipid composition. It is essential for the optimal function of numerous enzymes that are involved in mitochondrial energy metabolism (Wikipedia). Cardiolipin biosynthesis occurs mainly in the mitochondria, but there also exists an alternative synthesis route for CDP-diacylglycerol that takes place in the endoplasmic reticulum. This second route may supplement this pathway. All membrane-localized enzymes are coloured dark green in the image. First, dihydroxyacetone phosphate (or glycerone phosphate) from glycolysis is used by the cytosolic enzyme glycerol-3-phosphate dehydrogenase [NAD(+)] to synthesize sn-glycerol 3-phosphate. Second, the mitochondrial outer membrane enzyme glycerol-3-phosphate acyltransferase esterifies an acyl-group to the sn-1 position of sn-glycerol 3-phosphate to form 1-acyl-sn-glycerol 3-phosphate (lysophosphatidic acid or LPA). Third, the enzyme 1-acyl-sn-glycerol-3-phosphate acyltransferase converts LPA into phosphatidic acid (PA or 1,2-diacyl-sn-glycerol 3-phosphate) by esterifying an acyl-group to the sn-2 position of the glycerol backbone. PA is then transferred to the inner mitochondrial membrane to continue cardiolipin synthesis. Fourth, magnesium-dependent phosphatidate cytidylyltransferase catalyzes the conversion of PA into CDP-diacylglycerol. Fifth, CDP-diacylglycerol--glycerol-3-phosphate 3-phosphatidyltransferase synthesizes phosphatidylglycerophosphate (PGP). Sixth, phosphatidylglycerophosphatase and protein-tyrosine phosphatase dephosphorylates PGP to form phosphatidylglycerol (PG). Last, cardiolipin synthase catalyzes the synthesis of cardiolipin by transferring a phosphatidyl group from a second CDP-diacylglycerol to PG. It requires a divalent metal cation cofactor.

Proteins:
Glycerol-3-phosphate dehydrogenase [NAD(+)], cytoplasmic (GPD1, P21695); 1-Acyl-sn-glycerol-3-phosphate acyltransferase epsilon (AGPAT5, Q9NUQ2); Phosphatidate cytidylyltransferase 2 (CDS2, O95674); CDP-diacylglycerol--glycerol-3-phosphate 3-phosphatidyltransferase, mitochondrial (PGS1, Q32NB8); Phosphatidylglycerophosphatase and protein-tyrosine phosphatase 1 (PTPMT1, Q8WUK0); Glycerol-3-phosphate acyltransferase

Genes in the diagram:
GPAM

Metabolites:
CDP-DG(18:1(9Z)/18:2(9Z,12Z)); Coenzyme A; Cytidine monophosphate; Cytidine triphosphate; Dihydroxyacetone phosphate; Glycerol 3-phosphate; Hydrogen Ion; Linoleoyl-CoA; LysoPA(18:1(9Z)/0:0); NAD; NADH; Oleoyl-CoA; PA(18:1(9Z)/18:2(9Z,12Z)); PG(16:0/16:0); PGP(18:1(9Z)/18:2(9Z,12Z)); Phosphate; Pyrophosphate; Water

Reactions among these elements:
1. Dihydroxyacetone phosphate + NADH => Glycerol 3-phosphate + NAD; catalysed by Glycerol-3-phosphate dehydrogenase [NAD(+)], cytoplasmic (GPD1)
2. Oleoyl-CoA + Glycerol 3-phosphate => Coenzyme A + LysoPA(18:1(9Z)/0:0); catalysed by Glycerol-3-phosphate acyltransferase (GPAM), glycerol-3-phosphate acyltransferase
3. LysoPA(18:1(9Z)/0:0) + Linoleoyl-CoA => PA(18:1(9Z)/18:2(9Z,12Z)) + Coenzyme A; catalysed by 1-Acyl-sn-glycerol-3-phosphate acyltransferase epsilon (AGPAT5)
4. Cytidine triphosphate + PA(18:1(9Z)/18:2(9Z,12Z)) => Pyrophosphate + CDP-DG(18:1(9Z)/18:2(9Z,12Z)); catalysed by Phosphatidate cytidylyltransferase 2 (CDS2)
5. CDP-DG(18:1(9Z)/18:2(9Z,12Z)) + Glycerol 3-phosphate => PGP(18:1(9Z)/18:2(9Z,12Z)) + Cytidine monophosphate; catalysed by CDP-diacylglycerol--glycerol-3-phosphate 3-phosphatidyltransferase, mitochondrial (PGS1)

References:
PMID 16678169, PMID 21173190, PMID 22409430, PMID 18238778, PMID 16460752, PMID 24549054, PMID 7772607, PMID 14702039, PMID 17974005